Path2Models BMID000000141815: Sulfur metabolism
Organism: Methanothermococcus okinawensis (strain DSM 14208 / JCM 11175 / IH1)
2 reactions and 4 genes.
The model assigns no subsystems; reactions are grouped by the KEGG pathway of their KEGG reaction, so a group may be only a fragment of its pathway. Arrows are two-way because the pipeline did not curate directions.

reaction | equation | compartment | EC | gene rule | PMID
MNXR4102_i: adenosine 3',5'-bisphosphate,sulfite:oxidized-thioredoxin oxidoreductase (3'-phosphoadenosine-5'-phosphosulfate -forming) | H(+) + thioredoxin disulfide + adenosine 3',5'-bisphosphate + HSO(3)(-) <=> thioredoxin + 3'-phosphoadenosine-5'-phosphosulfate | intracellular | 1.8.4.8 | METOK_RS03825 [Metok_0750] or MetaCyc_GHB9_692_MONOMER or MetaCyc_GHB9_778_MONOMER | -
MNXR4764_i: ATP:sulfate adenylyltransferase | H(+) + ATP + sulfate <=> diphosphate(3-) + adenosine 5'-phosphosulfate | intracellular | 2.7.7.4 | MetaCyc_GHB9_485_MONOMER | -